Unassigned in Bacillus cereus VD154
Subsystem of AGORA2 Bacillus cereus VD154, a genome-scale metabolic model of Bacillus cereus VD154, version 2.01. It holds 5 reactions and 10 genes.

1. Propanoate:CoA ligase (AMP-forming) irreversible
   ATP + H+ + Propionate → Propinol adenylate + Diphosphate  (cytosol)
   Genes: IK5_RS21340

2. Propinol Adenylate:Coa Ligase (AMP-Forming) Ec:6.2.1.17 Ec:6.2.1.1
   Propinol adenylate + CoA ⇌ AMP + H+ + Propanoyl-CoA  (cytosol)
   Genes: IK5_RS21340

3. ATP:(R)-Glycerate 3-Phosphotransferase Ec:2.7.1.31
   ATP + D-glycerate → 3-Phospho-D-glycerate + ADP + H+  (cytosol)
   Genes: IK5_RS15900 or IK5_RS25710 or IK5_RS12650 or WP_000869587.1 or IK5_RS03275 or IK5_RS00900 or IK5_RS24935

4. Isocitrate:NADP+ Oxidoreductase (Decarboxylating) Ec:1.1.1.42
   Isocitrate + NADP+ ⇌ oxalatosuccinate(3-) + H+ + NADPH  (cytosol)
   Genes: IK5_RS20980 or IK5_RS30975

5. Oxalosuccinate:NADP+ Oxidoreductase (Decarboxylating) Ec:1.1.1.42
   oxalatosuccinate(3-) + H+ → 2-Oxoglutarate + CO2  (cytosol)
   Genes: IK5_RS30975 or IK5_RS20980

Genes: IK5_RS30975, IK5_RS20980, IK5_RS21340, IK5_RS15900, IK5_RS25710, IK5_RS12650, WP_000869587.1, IK5_RS03275, IK5_RS00900, IK5_RS24935